filtered-Reactions.tbl (DriesClose/Validation-PaRMMoSaHN): bile acid 7alpha-dehydroxylation
Organism: an organism or community that the file does not name
6 reactions and 2 genes.

1. 3alpha-Hydroxy-5beta-cholanate:NAD+ oxidoreductase (rxn02890_c0), EC 1.1.1.52
   NAD + Lithocholate <-> H+ + NADH + 3-Oxo-5beta-cholanate  (cytosol)
   Genes: MAHDIM_05655
   KEGG R04139; MetaNetX MNXR108682

2. 3,7,12-trioxo-5beta-cholanate dehydrogenase (rxn21854_c0), EC 1.1.1.52
   NAD + Cholate <-> H+ + NADH + (5beta,7alpha,12alpha)-7,12-dihydroxy-3-oxocholan-24-oate  (cytosol)
   Genes: MAHDIM_05655

3. rxn43871_c0, EC 1.3.1.114
   H+ + NADH + 12-alpha-hydroxy-3 oxochol-4-enoate -> NAD + (5beta,12alpha)-12-hydroxy-3-oxocholan-24-oate  (cytosol)
   Genes: MAHDIM_01915

4. 3alpha-hydroxycholanate dehydrogenase (NAD+) utilizing DCA (rxn45097_c0)
   NAD + Deoxycholate <-> H+ + NADH + (5beta,12alpha)-12-hydroxy-3-oxocholan-24-oate  (cytosol)
   Genes: MAHDIM_05655

5. 3-alpha hydroxysteroid dehydrogenase, NAD+ dependent (rxn90075_c0), EC 1.1.1.52
   NAD [cytosol] + Cholate [extracellular space] <-> H+ [cytosol] + NADH [cytosol] + (5beta,7alpha,12alpha)-7,12-dihydroxy-3-oxocholan-24-oate [extracellular space]
   Genes: MAHDIM_05655

6. 3-dehydro-bile acid Δ4,6-reductase (rxn90082_c0), EC 1.3.1.114
   H+ + NADH + 3-oxochol-4-en-24-oate-c0 -> NAD + 3-Oxo-5beta-cholanate  (cytosol)
   Genes: MAHDIM_01915